KBase model GCF_000092785.1: Arginine and proline metabolism
Organism: Waddlia chondrophila WSU 86-1044
16 reactions and 9 genes.
The model file names no subsystems; reactions are grouped by the subsystem or pathway that their identifiers have in BiGG, VMH, KEGG or MetaCyc, so a group may be only a fragment of its pathway.

1. Proline dehydrogenase (rxn09188_c0), EC 1.5.99.8
   FAD + L-Proline ⇌ FADH2 + 1-Pyrroline-5-carboxylate  (cytosol)
   Genes: WCW_RS08865

2. L-Proline:NADP+ 5-oxidoreductase (rxn00931_c0), EC 1.5.1.2
   NADP + L-Proline ⇌ NADPH + 2 H+ + 1-Pyrroline-5-carboxylate  (cytosol)
   Genes: WCW_RS07010

3. L-Proline:NAD+ 5-oxidoreductase (rxn00929_c0), EC 1.5.1.2
   NAD + L-Proline ⇌ NADH + 2 H+ + 1-Pyrroline-5-carboxylate  (cytosol)
   Genes: WCW_RS07010

4. N2-Acetyl-L-ornithine:2-oxoglutarate aminotransferase (rxn01637_c0), EC 2.6.1.11
   2-Oxoglutarate + N-Acetylornithine ⇌ L-Glutamate + 2-Acetamido-5-oxopentanoate  (cytosol)
   Genes: WCW_RS04020

5. N2-succinyl-L-ornithine:2-oxoglutarate 5-aminotransferase (rxn02944_c0), EC 2.6.1.13, 2.6.1.81
   2-Oxoglutarate + N2-Succinyl-L-ornithine ⇌ L-Glutamate + N-Succinyl-L-glutamate 5-semialdehyde  (cytosol)
   Genes: WCW_RS04020

6. ATP:L-glutamate 5-phosphotransferase (rxn00179_c0), EC 2.7.2.11
   ATP + L-Glutamate ⇌ ADP + L-Glutamyl 5-phosphate  (cytosol)
   Genes: WCW_RS07000

7. L-glutamate-5-semialdehyde:NADP+ 5-oxidoreductase (phosphorylating) (rxn02373_c0), EC 1.2.1.41
   NADPH + H+ + L-Glutamyl 5-phosphate → NADP + Phosphate + L-Glutamate5-semialdehyde  (cytosol)
   Genes: WCW_RS07005

8. L-glutamate 5-semialdehyde dehydratase (spontaneous) (rxn02374_c0)
   L-Glutamate5-semialdehyde → H2O + H+ + 1-Pyrroline-5-carboxylate  (cytosol)

9. L-Ornithine:2-oxo-acid aminotransferase (rxn00467_c0), EC 2.6.1.13
   2-Oxoglutarate + Ornithine ⇌ L-Glutamate + L-Glutamate5-semialdehyde  (cytosol)
   Genes: WCW_RS04020

10. L-Glutamate 5-semialdehyde:NAD+ oxidoreductase (rxn00183_c0), EC 1.2.1.88, 1.5.1.12
   H2O + NAD + L-Glutamate5-semialdehyde → NADH + L-Glutamate + 2 H+  (cytosol)
   Genes: WCW_RS08865

11. N-succinyl-L-glutamate 5-semialdehyde:NAD+ oxidoreductase (rxn03422_c0), EC 1.2.1.-, 1.2.1.71
   H2O + NAD + N-Succinyl-L-glutamate 5-semialdehyde → NADH + 2 H+ + N-Succinyl-L-glutamate  (cytosol)
   Genes: WCW_RS04005

12. succinyl-CoA:L-arginine N2-succinyltransferase (rxn00601_c0), EC 2.3.1.109
   L-Arginine + Succinyl-CoA → CoA + H+ + N2-Succinyl-L-arginine  (cytosol)
   Genes: WCW_RS04015

13. N2-succinyl-L-arginine iminohydrolase (decarboxylating) (rxn02927_c0), EC 2.6.1.69, 3.5.3.23
   2 H2O + 2 H+ + N2-Succinyl-L-arginine → CO2 + 2 NH3 + N2-Succinyl-L-ornithine  (cytosol)
   Genes: WCW_RS04000

14. L-Arginine amidinohydrolase (rxn00394_c0), EC 3.5.3.1
   H2O + L-Arginine ⇌ Ornithine + Urea  (cytosol)
   Genes: WCW_RS02255

15. L-ornithine carboxy-lyase (putrescine-forming) (rxn00470_c0), EC 4.1.1.17
   Ornithine + H+ → CO2 + Putrescine  (cytosol)

16. trans-4-Hydroxy-L-proline:(acceptor) oxidoreductase (rxn02359_c0), EC 1.5.-.-
   FAD + trans-4-Hydroxy-L-proline ⇌ FADH2 + 3-Hydroxy-L-1-pyrroline-5-carboxylate  (cytosol)
   Genes: WCW_RS08865